Transport of unknown mechanism in an organism or community that the file does not name
Subsystem of GCF_902652195.1 (pascalaldo/bigg_models_data), a genome-scale metabolic model of an organism or community that the file does not name. It holds 4 reactions.
The model file names no subsystems; reactions are grouped by the subsystem or pathway that their identifiers have in BiGG, VMH, KEGG or MetaCyc, so a group may be only a fragment of its pathway.

1. DH23t
   2,3-Dihydroxybenzoate [cytosol] + H+ [cytosol] -> 2,3-dihydroxybenzoate [extracellular space]

Boundary reactions, cytosol, both ways: Biotin.

Boundary reactions, extracellular space, leaves the system: Hydroxylamine.

Boundary reactions, extracellular space, both ways: Trimethylamine.